Phenylalanine, tyrosine and tryptophan biosynthesis in Saccharomyces cerevisiae S288C
Subsystem of TFA model of The Consensus Genome-Scale Metabolic Model of Yeast (SchubertP/DeleteriousGenes), a genome-scale metabolic model of Saccharomyces cerevisiae S288C. It holds 24 reactions and 14 genes.

- D-erythrose 4-phosphate + H2O + phosphoenolpyruvate => 7-phospho-2-dehydro-3-deoxy-D-arabino-heptonic acid + phosphate in the cytoplasm. 3-deoxy-D-arabino-heptulosonate 7-phosphate synthetase (EC 2.5.1.54), encoded by ARO4 [YBR249C] or ARO3 [YDR035W]. PMID 2880280.
- 7-phospho-2-dehydro-3-deoxy-D-arabino-heptonic acid => 3-dehydroquinate + phosphate in the cytoplasm. 3-dehydroquinate synthase (EC 1.1.1.25, 2.5.1.19, 2.7.1.71, 4.2.1.10, 4.2.3.4), encoded by ARO1 [YDR127W]. PMID 6355828.
- 3-dehydroquinate => 3-dehydroshikimate + H2O + flux forward coupling for R_DHQTi in the cytoplasm. 3-dehydroquinate dehydratase (EC 1.1.1.25, 2.5.1.19, 2.7.1.71, 4.2.1.10, 4.2.3.4), encoded by ARO1 [YDR127W].
- 3-dehydroshikimate + H+ + NADPH => NADP(+) + shikimate + flux forward coupling for R_SHK3Dr in the cytoplasm. shikimate dehydrogenase (EC 1.1.1.25, 2.5.1.19, 2.7.1.71, 4.2.1.10, 4.2.3.4), encoded by ARO1 [YDR127W]. PMID 6355828.
- ATP + shikimate => 3-phosphoshikimic acid + ADP + H+ + flux forward coupling for R_SHKK in the cytoplasm. shikimate kinase (EC 1.1.1.25, 2.5.1.19, 2.7.1.71, 4.2.1.10, 4.2.3.4), encoded by ARO1 [YDR127W]. PMID 6355828.
- 3-phosphoshikimic acid + phosphoenolpyruvate => 5-O-(1-carboxyvinyl)-3-phosphoshikimic acid + phosphate + flux forward coupling for R_PSCVT in the cytoplasm. 3-phosphoshikimate 1-carboxyvinyltransferase (EC 1.1.1.25, 2.5.1.19, 2.7.1.71, 4.2.1.10, 4.2.3.4), encoded by ARO1 [YDR127W]. PMID 6355828.
- 5-O-(1-carboxyvinyl)-3-phosphoshikimic acid => chorismate + phosphate + flux forward coupling for R_CHORS in the cytoplasm. chorismate synthase (EC 4.2.3.5), encoded by ARO2 [YGL148W]. PMID 8971708.
- chorismate + L-glutamine => anthranilate + H+ + L-glutamate + pyruvate + flux forward coupling for R_ANS in the cytoplasm. anthranilate synthase (EC 4.1.3.27), encoded by TRP2 [YER090W] and TRP3 [YKL211C]. PMID 8001582.
- anthranilate + PRPP => diphosphate + N-(5-phospho-beta-D-ribosyl)anthranilate + flux forward coupling for R_ANPRT in the cytoplasm. anthranilate phosphoribosyltransferase (EC 2.4.2.18), encoded by TRP4 [YDR354W].
- N-(5-phospho-beta-D-ribosyl)anthranilate => 1-(2-carboxyphenylamino)-1-deoxy-D-ribulose 5-phosphate + flux forward coupling for R_PRAIi in the cytoplasm. phosphoribosylanthranilate isomerase (EC 5.3.1.24), encoded by TRP1 [YDR007W]. PMID 348687.
- 1-(2-carboxyphenylamino)-1-deoxy-D-ribulose 5-phosphate + H+ => 1-C-(indol-3-yl)glycerol 3-phosphate + CO2 + H2O + flux forward coupling for R_IGPS in the cytoplasm. indole-3-glycerol-phosphate synthase (EC 4.1.1.48, 4.1.3.27), encoded by TRP3 [YKL211C]. PMID 6323449.
- 1-C-(indol-3-yl)glycerol 3-phosphate + L-serine => glyceraldehyde 3-phosphate + H2O + L-tryptophan + flux forward coupling for R_TRPS1 in the cytoplasm. tryptophan synthase (indoleglycerol phosphate) (EC 4.2.1.20), encoded by TRP5 [YGL026C]. PMID 6342605.
- 2-oxoglutarate + L-tryptophan => indole-3-pyruvate + L-glutamate + flux forward coupling for R_TRPTA in the cytoplasm. tryptophan transaminase (EC 2.6.1.39, 2.6.1.57), encoded by ARO8 [YGL202W]. PMID 9491082, 9491083.
- keto-phenylpyruvate + L-glutamate => 2-oxoglutarate + L-phenylalanine + flux reverse coupling for R_PHETA1 in the cytoplasm. phenylalanine transaminase (rev) (EC 2.6.1.39, 2.6.1.57), encoded by ARO8 [YGL202W]. PMID 9491082, 9491083.
- 2-oxoglutarate + L-phenylalanine => keto-phenylpyruvate + L-glutamate + flux forward coupling for R_PHETA1 in the cytoplasm. phenylalanine transaminase (EC 2.6.1.39, 2.6.1.57), encoded by ARO8 [YGL202W]. PMID 9491082, 9491083.
- keto-phenylpyruvate + L-tryptophan => indole-3-pyruvate + L-phenylalanine + flux forward coupling for R_araphe3 in the cytoplasm. tryptophan transaminase (EC 2.6.1.57, 2.6.1.7), encoded by ARO9 [YHR137W]. PMID 9491082, 9491083.
- L-phenylalanine + pyruvate => keto-phenylpyruvate + L-alanine + flux forward coupling for R_r_2117 in the cytoplasm. phenylalanine transaminase (EC 2.6.1.58, 2.6.1.7), encoded by ARO9 [YHR137W]. PMID 9491082, 9491083.
- 3-(4-hydroxyphenyl)pyruvate + L-alanine => L-tyrosine + pyruvate + flux forward coupling for R_r_2119 in the cytoplasm. tyrosine transaminase (EC 2.6.1.57, 2.6.1.7), encoded by ARO9 [YHR137W]. PMID 9491082, 9491083.
- L-tyrosine + pyruvate => 3-(4-hydroxyphenyl)pyruvate + L-alanine + flux reverse coupling for R_r_2119 in the cytoplasm. tyrosine transaminase (rev) (EC 2.6.1.57, 2.6.1.7), encoded by ARO9 [YHR137W]. PMID 9491082, 9491083.
- keto-phenylpyruvate + L-alanine => L-phenylalanine + pyruvate + flux reverse coupling for R_r_2117 in the cytoplasm. phenylalanine transaminase (rev) (EC 2.6.1.58, 2.6.1.7), encoded by ARO9 [YHR137W]. PMID 9491082, 9491083.
- chorismate => prephenate + flux forward coupling for R_CHORM in the cytoplasm. chorismate mutase (EC 5.4.99.5), encoded by ARO7 [YPR060C]. PMID 3027508.
- NAD + prephenate => 3-(4-hydroxyphenyl)pyruvate + CO2 + NADH + flux forward coupling for R_PPND2 in the cytoplasm. prephenate dehydrogenase (NADP) (EC 1.3.1.13), encoded by TYR1 [YBR166C]. PMID 2697638.
- H+ + prephenate => CO2 + H2O + keto-phenylpyruvate + flux forward coupling for R_PPNDH in the cytoplasm. prephenate dehydratase (EC 4.2.1.51), encoded by PHA2 [YNL316C]. PMID 7502583.
- D-erythrose 4-phosphate + H2O + phosphoenolpyruvate => 7-phospho-2-dehydro-3-deoxy-D-arabino-heptonic acid + phosphate in the mitochondrion. 2-deoxy-D-arabino-heptulosonate 7-phosphate synthetase (EC 2.5.1.54), encoded by ARO4 [YBR249C] or ARO3 [YDR035W].